A KEGG organism pathway
Organism: Achromobacter xylosoxidans NCTC10807 (Prokaryotes > Bacteria > Betaproteobacteria > Achromobacter)
The steps and any description are KEGG's general ones. This genome's genes are matched to them by orthology.

Reactions
Anthraniloyl-CoA => 2-Methylquinolin-4-ol. Anthraniloyl-CoA + 2 Malonyl-CoA <=> 2-Methylquinolin-4-ol + 3 CO2 + 3 CoA (R12049, EC 2.3.1.-). Catalysed by acyl carrier protein: acpM (ERS451415_02148), ERS451415_02149, acpP (ERS451415_01453).
Phosphoenolpyruvate <=> 3-Phosphonopyruvate (R00661, EC 5.4.2.9). Catalysed by phosphoenolpyruvate phosphomutase: pphA_2 (ERS451415_04691).

The pathway described above: Biosynthesis of various antibiotics - Achromobacter xylosoxidans NCTC10807
KEGG pathway axx00998
Class: Metabolism > Biosynthesis of other secondary metabolites
